# Metabolic pathways - Flavobacterium soyae (part 4 of 4)
KEGG pathway fsf01100
Organism: Flavobacterium soyae (Prokaryotes > Bacteria > Bacteroidota > Flavobacterium)
Derived from the reference map by orthology, which does not show that the pathway is active here.
Only part of this genome's gene assignments is listed here.

Further reactions
Coniferyl alcohol <=> Guaiacyl lignin (R02596, EC 1.11.1.21). Catalysed by catalase-peroxidase: katG.
Sinapyl alcohol <=> Syringyl lignin (R03919, EC 1.11.1.21). Catalysed by catalase-peroxidase: katG.
Itaconate <=> Itaconyl-CoA. ATP + Itaconate + CoA <=> ADP + Orthophosphate + Itaconyl-CoA (R02404, EC 6.2.1.5). Catalysed by succinyl-CoA synthetase alpha subunit: sucD; succinyl-CoA synthetase beta subunit: sucC.
GDP <=> GTP. GTP + Pyruvate <=> GDP + Phosphoenolpyruvate (R00430, EC 2.7.1.40). Catalysed by pyruvate kinase: pyk.
GTP <=> 3',5'-Cyclic GMP. GTP <=> 3',5'-Cyclic GMP + Diphosphate (R00434, EC 4.6.1.1). Catalysed by adenylate cyclase: AABD74_19045.
Guanine <=> GMP. GMP + Diphosphate <=> Guanine + 5-Phospho-alpha-D-ribose 1-diphosphate (R01229, EC 2.4.2.8). Catalysed by hypoxanthine phosphoribosyltransferase: hpt (AABD74_02110).
Xanthine <=> Xanthosine 5'-phosphate. Xanthosine 5'-phosphate + Diphosphate <=> Xanthine + 5-Phospho-alpha-D-ribose 1-diphosphate (R02142, EC 2.4.2.8). Catalysed by hypoxanthine phosphoribosyltransferase: hpt.
Xanthosine 5'-phosphate <=> Xanthosine. Xanthosine 5'-phosphate + H2O <=> Xanthosine + Orthophosphate (R02719, EC 3.1.3.5). Catalysed by 5'/3'-nucleotidase: surE.
Deoxyguanosine <=> dGMP. dGMP + H2O <=> Deoxyguanosine + Orthophosphate (R01968, EC 3.1.3.5). Catalysed by 5'/3'-nucleotidase: surE.
Tetrahydrofolate <=> 10-Formyltetrahydrofolate. 10-Formyltetrahydrofolate + H2O <=> Formate + Tetrahydrofolate (R00944, EC 3.5.1.10). Catalysed by formyltetrahydrofolate deformylase: purU (AABD74_11900).
Tetrahydrofolate <=> 10-Formyltetrahydrofolate. L-Methionyl-tRNA + 10-Formyltetrahydrofolate <=> Tetrahydrofolate + N-Formylmethionyl-tRNA (R03940, EC 2.1.2.9). Catalysed by methionyl-tRNA formyltransferase: fmt (AABD74_00755).
Tetrahydrofolate <=> 5,10-Methenyltetrahydrofolate. 5'-Phosphoribosylglycinamide + 5,10-Methenyltetrahydrofolate + H2O <=> 5'-Phosphoribosyl-N-formylglycinamide + Tetrahydrofolate (R04326, EC 2.1.2.2). Catalysed by phosphoribosylglycinamide formyltransferase 1: purN.
ATP <=> 3',5'-Cyclic AMP. ATP <=> 3',5'-Cyclic AMP + Diphosphate (R00089, EC 4.6.1.1). Catalysed by adenylate cyclase: AABD74_19045.
dATP <=> dADP. dATP + Pyruvate <=> dADP + Phosphoenolpyruvate (R01138, EC 2.7.1.40). Catalysed by pyruvate kinase: pyk.
dADP <=> dAMP. ATP + dAMP <=> ADP + dADP (R01547, EC 2.7.4.3). Catalysed by adenylate kinase: AABD74_02105.
dAMP <=> Deoxyadenosine. dAMP + H2O <=> Deoxyadenosine + Orthophosphate (R02088, EC 3.1.3.5). Catalysed by 5'/3'-nucleotidase: surE.
Deoxyadenosine <=> Deoxyinosine. Deoxyadenosine + H2O <=> Deoxyinosine + Ammonia (R02556, EC 3.5.4.4). Catalysed by adenosine deaminase: AABD74_13555.
dAMP <=> Deoxyadenosine. ATP + Deoxyadenosine <=> ADP + dAMP (R02089, EC 2.7.1.76). Catalysed by deoxyadenosine/deoxycytidine kinase: AABD74_07200.
IMP <=> Hypoxanthine. IMP + Diphosphate <=> Hypoxanthine + 5-Phospho-alpha-D-ribose 1-diphosphate (R01132, EC 2.4.2.8). Catalysed by hypoxanthine phosphoribosyltransferase: hpt.
IMP <=> GMP. IMP + Ammonia + NADP+ <=> GMP + NADPH + H+ (R01134, EC 1.7.1.7). Catalysed by GMP reductase: AABD74_13975.
Dimethylallyl diphosphate <=> tRNA containing 6-isopentenyladenosine. Dimethylallyl diphosphate + tRNA adenine <=> Diphosphate + tRNA containing 6-isopentenyladenosine (R01122, EC 2.5.1.75). Catalysed by tRNA dimethylallyltransferase: miaA (AABD74_13765).
alpha-D-Glucose <=> D-Fructose (R00878, EC 5.3.1.5). Catalysed by xylose isomerase: xylA (AABD74_10340).
D-Fructose 1-phosphate <=> Glycerone phosphate. D-Fructose 1-phosphate <=> Glycerone phosphate + D-Glyceraldehyde (R02568, EC 4.1.2.13). Catalysed by fructose-bisphosphate aldolase, class II: fbaA.
CMP <=> Cytidine. CMP + H2O <=> Cytidine + Orthophosphate (R00511, EC 3.1.3.5). Catalysed by 5'/3'-nucleotidase: surE.
Cytidine <=> Uridine. Cytidine + H2O <=> Uridine + Ammonia (R01878, EC 3.5.4.5). Catalysed by cytidine deaminase: cdd (AABD74_07560).
CMP <=> Cytidine. ATP + Cytidine <=> ADP + CMP (R00513, EC 2.7.1.48). Catalysed by uridine kinase: udk (AABD74_00035).
CMP <=> Cytidine. UTP + Cytidine <=> UDP + CMP (R00516). Catalysed by uridine kinase: udk.
CMP <=> Cytidine. GTP + Cytidine <=> GDP + CMP (R00517, EC 2.7.1.48). Catalysed by uridine kinase: udk.
CMP <=> Cytidine. dATP + Cytidine <=> dADP + CMP (R01548). Catalysed by uridine kinase: udk.
CMP <=> Cytidine. dGTP + Cytidine <=> dGDP + CMP (R02091). Catalysed by uridine kinase: udk.
CMP <=> Cytidine. dCTP + Cytidine <=> dCDP + CMP (R02371). Catalysed by uridine kinase: udk.
CMP <=> Cytidine. dUTP + Cytidine <=> dUDP + CMP (R02372). Catalysed by uridine kinase: udk.
CDP <=> CMP. ATP + CMP <=> ADP + CDP (R00512, EC 2.7.4.25). Catalysed by CMP/dCMP kinase: cmk (AABD74_16805).
L-Serine <=> L-Cysteine. L-Serine + Hydrogen sulfide <=> L-Cysteine + H2O (R00891, EC 4.2.1.22). Catalysed by cystathionine beta-synthase: AABD74_12985.
L-Serine <=> 5,10-Methylenetetrahydromethanopterin. L-Serine + 5,6,7,8-Tetrahydromethanopterin <=> 5,10-Methylenetetrahydromethanopterin + Glycine + H2O (R09099, EC 2.1.2.1). Catalysed by glycine hydroxymethyltransferase: glyA.
Chitin <=> N-Acetyl-D-glucosamine. Chitin + H2O <=> N-Acetyl-D-glucosamine + Chitin (R01206, EC 3.2.1.14). Catalysed by chitinase: AABD74_20660.
Chitin <=> Chitobiose. Chitin + H2O <=> Chitobiose + Chitin (R02334, EC 3.2.1.14). Catalysed by chitinase: AABD74_20660.
Uroporphyrinogen I <=> Coproporphyrinogen I. Uroporphyrinogen I <=> Coproporphyrinogen I + 4 CO2 (R04972, EC 4.1.1.37). Catalysed by uroporphyrinogen decarboxylase: hemE.
Heme <=> Heme O. Heme + H2O + trans,trans-Farnesyl diphosphate <=> Heme O + Diphosphate (R07411, EC 2.5.1.141). Catalysed by heme o synthase: cyoE (AABD74_08100).
Hydroxyproline <=> L-1-Pyrroline-3-hydroxy-5-carboxylate. Hydroxyproline + NAD+ <=> L-1-Pyrroline-3-hydroxy-5-carboxylate + NADH + H+ (R03291, EC 1.5.1.2). Catalysed by pyrroline-5-carboxylate reductase: proC.
Hydroxyproline <=> L-1-Pyrroline-3-hydroxy-5-carboxylate. Hydroxyproline + NADP+ <=> L-1-Pyrroline-3-hydroxy-5-carboxylate + NADPH + H+ (R03293, EC 1.5.1.2). Catalysed by pyrroline-5-carboxylate reductase: proC.
UMP <=> Uridine. UMP + H2O <=> Uridine + Orthophosphate (R00963, EC 3.1.3.5). Catalysed by 5'/3'-nucleotidase: surE.
UMP <=> Uracil. UMP + Diphosphate <=> Uracil + 5-Phospho-alpha-D-ribose 1-diphosphate (R00966, EC 2.4.2.9). Catalysed by uracil phosphoribosyltransferase: upp (AABD74_05065); pyrimidine operon attenuation protein / uracil phosphoribosyltransferase: pyrR (AABD74_19335).
UMP <=> Uridine. UTP + Uridine <=> UDP + UMP (R00967). Catalysed by uridine kinase: udk.
UMP <=> Uridine. GTP + Uridine <=> GDP + UMP (R00968, EC 2.7.1.48). Catalysed by uridine kinase: udk.
UMP <=> Uridine. ITP + Uridine <=> IDP + UMP (R00970). Catalysed by uridine kinase: udk.
UMP <=> Uridine. dGTP + Uridine <=> dGDP + UMP (R01880). Catalysed by uridine kinase: udk.
UMP <=> Uridine. dTTP + Uridine <=> dTDP + UMP (R02097). Catalysed by uridine kinase: udk.
UMP <=> Uridine. dCTP + Uridine <=> dCDP + UMP (R02327). Catalysed by uridine kinase: udk.
UMP <=> Uridine. dUTP + Uridine <=> dUDP + UMP (R02332). Catalysed by uridine kinase: udk.
Thiamin diphosphate <=> Thiamin monophosphate. Thiamin diphosphate + H2O <=> Thiamin monophosphate + Orthophosphate (R00615, EC 3.6.1.-). Catalysed by ribosome biogenesis GTPase / thiamine phosphate phosphatase: rsgA.
Thiamin diphosphate <=> Thiamin triphosphate. Thiamin diphosphate + ADP <=> Thiamin triphosphate + AMP (R11319, EC 2.7.4.3). Catalysed by adenylate kinase: AABD74_02105.
2-Polyprenyl-6-methoxy-1,4-benzoquinone <=> 2-Polyprenyl-3-methyl-6-methoxy-1,4-benzoquinone. 2-Polyprenyl-6-methoxy-1,4-benzoquinone + S-Adenosyl-L-methionine <=> 2-Polyprenyl-3-methyl-6-methoxy-1,4-benzoquinone + S-Adenosyl-L-homocysteine (R08774). Catalysed by demethylmenaquinone methyltransferase / 2-methoxy-6-polyprenyl-1,4-benzoquinol methylase: ubiE.
Links Ubiquinol and Ubiquinone. 2 Ubiquinol + Oxygen + 4 H+ <=> 2 Ubiquinone + 2 H2O + 4 H+ (R11325, EC 7.1.1.7). Catalysed by cytochrome bd ubiquinol oxidase subunit II: cydB (AABD74_21250).
UDP-N-acetylmuramoyl-L-alanyl-gamma-D-glutamyl-meso-2,6-diaminopimelate <=> UDP-N-acetylmuramoyl-L-alanyl-D-glutamyl-6-carboxy-L-lysyl-D-alanyl-D-alanine. ATP + UDP-N-acetylmuramoyl-L-alanyl-gamma-D-glutamyl-meso-2,6-diaminopimelate + D-Alanyl-D-alanine <=> ADP + Orthophosphate + UDP-N-acetylmuramoyl-L-alanyl-D-glutamyl-6-carboxy-L-lysyl-D-alanyl-D-alanine (R04617, EC 6.3.2.10). Catalysed by UDP-N-acetylmuramoyl-tripeptide--D-alanyl-D-alanine ligase: murF (AABD74_07580).
UDP-N-acetylmuramoyl-L-alanyl-D-glutamyl-6-carboxy-L-lysyl-D-alanyl-D-alanine <=> Undecaprenyl-diphospho-N-acetylmuramoyl-L-alanyl-D-glutamyl-meso-2,6-diaminopimeloyl-D-alanyl-D-alanine. UDP-N-acetylmuramoyl-L-alanyl-D-glutamyl-6-carboxy-L-lysyl-D-alanyl-D-alanine + di-trans,poly-cis-Undecaprenyl phosphate <=> UMP + Undecaprenyl-diphospho-N-acetylmuramoyl-L-alanyl-D-glutamyl-meso-2,6-diaminopimeloyl-D-alanyl-D-alanine (R05630, EC 2.7.8.13). Catalysed by phospho-N-acetylmuramoyl-pentapeptide-transferase: mraY (AABD74_08810).
Undecaprenyl-diphospho-N-acetylmuramoyl-L-alanyl-D-glutamyl-meso-2,6-diaminopimeloyl-D-alanyl-D-alanine <=> Undecaprenyl-diphospho-N-acetylmuramoyl-(N-acetylglucosamine)-L-alanyl-D-glutamyl-meso-2,6-diaminopimeloyl-D-alanyl-D-alanine. Undecaprenyl-diphospho-N-acetylmuramoyl-L-alanyl-D-glutamyl-meso-2,6-diaminopimeloyl-D-alanyl-D-alanine + UDP-N-acetyl-alpha-D-glucosamine <=> Undecaprenyl-diphospho-N-acetylmuramoyl-(N-acetylglucosamine)-L-alanyl-D-glutamyl-meso-2,6-diaminopimeloyl-D-alanyl-D-alanine + UDP (R05032, EC 2.4.1.227). Catalysed by UDP-N-acetylglucosamine--N-acetylmuramyl-(pentapeptide) pyrophosphoryl-undecaprenol N-acetylglucosamine transferase: murG (AABD74_08830).
Sucrose <=> D-Glucose + D-Fructose. Sucrose + H2O <=> D-Fructose + D-Glucose (R00801, EC 3.2.1.20). Catalysed by alpha-glucosidase: AABD74_17110, AABD74_18535.
alpha,alpha'-Trehalose 6-phosphate <=> D-Glucose. H2O + alpha,alpha'-Trehalose 6-phosphate <=> D-Glucose + D-Glucose 6-phosphate (R00837, EC 3.2.1.93). Catalysed by trehalose-6-phosphate hydrolase: AABD74_13185.
Cellobiose <=> D-Glucose. Cellobiose + H2O <=> 2 D-Glucose (R00306, EC 3.2.1.21). Catalysed by beta-glucosidase: AABD74_10455, bglX, AABD74_14055.
Cellodextrin <=> Cellobiose. Cellodextrin + (n-2) H2O <=> (n-2) D-Glucose + Cellobiose (R02887, EC 3.2.1.21). Catalysed by beta-glucosidase: AABD74_10455, bglX, AABD74_14055.
beta-D-Glucoside <=> D-Glucose. beta-D-Glucoside + H2O <=> D-Glucose + ROH (R03527, EC 3.2.1.21). Catalysed by beta-glucosidase: AABD74_10455, bglX, AABD74_14055.
D-Glucuronolactone <=> D-Glucarate. D-Glucuronolactone + NAD+ + 2 H2O <=> D-Glucarate + NADH + H+ (R02957, EC 1.2.1.3). Catalysed by aldehyde dehydrogenase (NAD+): AABD74_20485.
L-Arabinose <=> L-Ribulose (R01761, EC 5.3.1.4). Catalysed by L-arabinose isomerase: araA (AABD74_05515).
Indole-3-acetaldehyde <=> Indole-3-acetate. Indole-3-acetaldehyde + NAD+ + H2O <=> Indole-3-acetate + NADH + H+ (R02678, EC 1.2.1.3). Catalysed by aldehyde dehydrogenase (NAD+): AABD74_20485.
L-Formylkynurenine <=> Formylanthranilate. L-Formylkynurenine + H2O <=> Formylanthranilate + L-Alanine (R03936, EC 3.7.1.3). Catalysed by kynureninase: kynU.
Anthranilate <=> L-Kynurenine. L-Kynurenine + H2O <=> Anthranilate + L-Alanine (R00987, EC 3.7.1.3). Catalysed by kynureninase: kynU.
3-Hydroxyanthranilate <=> Cinnavalininate. 2 3-Hydroxyanthranilate + 4 Oxygen <=> Cinnavalininate + 2 Superoxide + 2 Hydrogen peroxide + 2 H+ (R02670, EC 1.11.1.21). Catalysed by catalase-peroxidase: katG.
Nicotinate D-ribonucleotide <=> Nicotinate. Nicotinate D-ribonucleotide + Diphosphate + ADP + Orthophosphate <=> Nicotinate + 5-Phospho-alpha-D-ribose 1-diphosphate + ATP + H2O + H+ (R01724, EC 6.3.4.21). Catalysed by nicotinate phosphoribosyltransferase: pncB (AABD74_12600).
Nicotinate D-ribonucleotide <=> Nicotinate D-ribonucleoside. Nicotinate D-ribonucleotide + H2O <=> Nicotinate D-ribonucleoside + Orthophosphate (R03346, EC 3.1.3.5). Catalysed by 5'/3'-nucleotidase: surE.
dGDP <=> dGTP. dGTP + Pyruvate <=> dGDP + Phosphoenolpyruvate (R01858, EC 2.7.1.40). Catalysed by pyruvate kinase: pyk.
dGDP <=> dGMP. ATP + dGMP <=> ADP + dGDP (R02090, EC 2.7.4.8). Catalysed by guanylate kinase: gmk.
dCDP <=> dCMP. ATP + dCMP <=> ADP + dCDP (R01665, EC 2.7.4.25). Catalysed by CMP/dCMP kinase: cmk.
1,4-beta-D-Mannan <=> D-Mannose. 1,4-beta-D-Mannan + (n-1) H2O <=> n D-Mannose (R01332, EC 3.2.1.78). Catalysed by mannan endo-1,4-beta-mannosidase: AABD74_21660.
Indole <=> L-Tryptophan. L-Serine + Indole <=> L-Tryptophan + H2O (R00674, EC 4.2.1.20). Catalysed by tryptophan synthase alpha chain: trpA; tryptophan synthase beta chain: trpB.
Pyridoxal phosphate <=> Pyridoxamine phosphate. Pyridoxamine phosphate + H2O + Oxygen <=> Pyridoxal phosphate + Ammonia + Hydrogen peroxide (R00277, EC 1.4.3.5). Catalysed by pyridoxamine 5'-phosphate oxidase: pdxH.
Thymidine <=> dTMP. dTMP + H2O <=> Thymidine + Orthophosphate (R01569, EC 3.1.3.5). Catalysed by 5'/3'-nucleotidase: surE.
7,8-Diaminononanoate <=> 8-Amino-7-(carboxyamino)nonanoate. 7,8-Diaminononanoate + CO2 <=> 8-Amino-7-(carboxyamino)nonanoate (R12933, EC 6.3.3.3). Catalysed by dethiobiotin synthetase: bioD.
3-Hydroxypimeloyl-CoA <=> 3-Oxopimeloyl-CoA. 3-Hydroxypimeloyl-CoA + NAD+ <=> 3-Oxopimeloyl-CoA + NADH + H+ (R05305, EC 1.1.1.35). Catalysed by 3-hydroxyacyl-CoA dehydrogenase: AABD74_20635.
3-Oxopimeloyl-CoA <=> Glutaryl-CoA. 3-Oxopimeloyl-CoA + CoA <=> Glutaryl-CoA + Acetyl-CoA (R05586, EC 2.3.1.16). Catalysed by acetyl-CoA acyltransferase: AABD74_20645.
HCO3- <=> CO2. HCO3- + H+ <=> CO2 + H2O (R10092, EC 4.2.1.1). Catalysed by carbonic anhydrase: can (AABD74_20690).
Starch <=> Dextrin. Starch <=> Dextrin + Maltose (R02112, EC 3.2.1.1). Catalysed by alpha-amylase: AABD74_10020.
Maltodextrin <=> Maltose. Maltodextrin + H2O <=> Maltose (R11262, EC 3.2.1.1). Catalysed by alpha-amylase: AABD74_10020.
Maltose <=> D-Glucose. Maltose + H2O <=> 2 D-Glucose (R00028, EC 3.2.1.20). Catalysed by alpha-glucosidase: AABD74_17110, AABD74_18535.
Tetrahydrobiopterin <=> 4a-Hydroxytetrahydrobiopterin. L-Phenylalanine + Tetrahydrobiopterin + Oxygen <=> L-Tyrosine + 4a-Hydroxytetrahydrobiopterin (R07211, EC 1.14.16.1). Catalysed by phenylalanine-4-hydroxylase: AABD74_09765.
O-Acetyl-L-serine <=> S-Sulfo-L-cysteine. O-Acetyl-L-serine + Thiosulfate <=> S-Sulfo-L-cysteine + Acetate (R03132, EC 2.5.1.144). Catalysed by S-sulfo-L-cysteine synthase (O-acetyl-L-serine-dependent): cysM (AABD74_12710).
Naringenin <=> Naringenin 7-O-beta-D-glucoside. Naringenin 7-O-beta-D-glucoside + H2O <=> Naringenin + beta-D-Glucose (R13081, EC 3.2.1.21). Catalysed by beta-glucosidase: AABD74_10455, bglX, AABD74_14055.
(S)-4-Hydroxymandelonitrile <=> Dhurrin. Dhurrin + H2O <=> (S)-4-Hydroxymandelonitrile + beta-D-Glucose (R10035, EC 3.2.1.21). Catalysed by beta-glucosidase: AABD74_10455, bglX, AABD74_14055.
N-Acylsphingosine <=> Glucosylceramide. Glucosylceramide + H2O <=> D-Glucose + N-Acylsphingosine (R01498, EC 3.2.1.45). Catalysed by glucosylceramidase: AABD74_07615, AABD74_07630.
Propanoate <=> Propanoyl-CoA. ATP + Propanoate + CoA <=> AMP + Diphosphate + Propanoyl-CoA (R00925, EC 6.2.1.1). Catalysed by acetyl-CoA synthetase: acs.
D-Tagatose 6-phosphate <=> D-Tagatose 1,6-bisphosphate. D-Tagatose 6-phosphate + ATP <=> D-Tagatose 1,6-bisphosphate + ADP (R03236, EC 2.7.1.11). Catalysed by 6-phosphofructokinase 1: pfkA.
D-Tagatose 6-phosphate <=> D-Tagatose 1,6-bisphosphate. CTP + D-Tagatose 6-phosphate <=> CDP + D-Tagatose 1,6-bisphosphate (R03237, EC 2.7.1.11). Catalysed by 6-phosphofructokinase 1: pfkA.
D-Tagatose 6-phosphate <=> D-Tagatose 1,6-bisphosphate. UTP + D-Tagatose 6-phosphate <=> UDP + D-Tagatose 1,6-bisphosphate (R03238, EC 2.7.1.11). Catalysed by 6-phosphofructokinase 1: pfkA.
D-Tagatose 6-phosphate <=> D-Tagatose 1,6-bisphosphate. ITP + D-Tagatose 6-phosphate <=> IDP + D-Tagatose 1,6-bisphosphate (R03239, EC 2.7.1.11). Catalysed by 6-phosphofructokinase 1: pfkA.
4-Aminobutyraldehyde <=> 4-Aminobutanoate. 4-Aminobutyraldehyde + NADP+ + H2O <=> 4-Aminobutanoate + NADPH + H+ (R01986, EC 1.2.1.3). Catalysed by aldehyde dehydrogenase (NAD+): AABD74_20485.
4-Aminobutyraldehyde <=> 4-Aminobutanoate. 4-Aminobutyraldehyde + NAD+ + H2O <=> 4-Aminobutanoate + NADH + H+ (R02549, EC 1.2.1.3). Catalysed by aldehyde dehydrogenase (NAD+): AABD74_20485.
L-Glutamate 5-semialdehyde <=> L-Glutamate. L-Glutamate 5-semialdehyde + NAD+ + H2O <=> L-Glutamate + NADH + H+ (R00245, EC 1.2.1.88). Catalysed by 1-pyrroline-5-carboxylate dehydrogenase: pruA.
D-Galactose <=> D-Tagatose (R13545, EC 5.3.1.4). Catalysed by L-arabinose isomerase: araA.
Arabinan <=> L-Arabinose. Arabinan + H2O <=> Arabinan + L-Arabinose (R01762, EC 3.2.1.55). Catalysed by alpha-L-arabinofuranosidase: AABD74_18935.
Lactose <=> alpha-D-Glucose + D-Galactose. Lactose + H2O <=> alpha-D-Glucose + D-Galactose (R01678, EC 3.2.1.23). Catalysed by beta-galactosidase: AABD74_18050, AABD74_18885.
1,2-Diacyl-sn-glycerol <=> Phosphatidate. ATP + 1,2-Diacyl-sn-glycerol <=> ADP + Phosphatidate (R02240, EC 2.7.1.107). Catalysed by diacylglycerol kinase (ATP): AABD74_10910.
N-Acetyl-D-glucosamine 6-phosphate <=> N-Acetylmuramic acid 6-phosphate. (R)-Lactate + N-Acetyl-D-glucosamine 6-phosphate <=> N-Acetylmuramic acid 6-phosphate + H2O (R08555, EC 4.2.1.126). Catalysed by N-acetylmuramic acid 6-phosphate etherase: murQ (AABD74_12650).
Pectate <=> 4-(4-Deoxy-alpha-D-gluc-4-enuronosyl)-D-galacturonate. Pectate <=> 4-(4-Deoxy-alpha-D-gluc-4-enuronosyl)-D-galacturonate + Pectate (R02361, EC 4.2.2.2). Catalysed by pectate lyase: AABD74_13030, AABD74_15045.
D-Glucose 6-phosphate <=> D-Fructose 6-phosphate (R00771, EC 5.3.1.9). Catalysed by glucose-6-phosphate isomerase: pgi.
Lactosylceramide <=> Glucosylceramide. Lactosylceramide + H2O <=> Glucosylceramide + D-Galactose (R03355, EC 3.2.1.23). Catalysed by beta-galactosidase: AABD74_18050, AABD74_18885.
Glutathione <=> Cys-Gly. Glutathione + H2O <=> Cys-Gly + L-Glutamate (R00494, EC 3.4.19.13). Catalysed by gamma-glutamyltranspeptidase / glutathione hydrolase: ggt (AABD74_19165).
Glutathione <=> (5-L-Glutamyl)-L-amino acid. Glutathione + L-Amino acid <=> Cys-Gly + (5-L-Glutamyl)-L-amino acid (R01262, EC 2.3.2.2). Catalysed by gamma-glutamyltranspeptidase / glutathione hydrolase: ggt.
R-S-Glutathione <=> R-S-Cysteinylglycine. R-S-Glutathione + H2O <=> R-S-Cysteinylglycine + L-Glutamate (R03916, EC 2.3.2.2). Catalysed by gamma-glutamyltranspeptidase / glutathione hydrolase: ggt.
Peptide <=> L-Proline. Peptide + H2O <=> L-Proline + Peptide (R00135, EC 3.4.11.5). Catalysed by proline iminopeptidase: AABD74_02985, AABD74_10270.
L-Asparagine <=> L-Aspartate. ATP + L-Aspartate + L-Glutamine + H2O <=> AMP + Diphosphate + L-Asparagine + L-Glutamate (R00578, EC 6.3.5.4). Catalysed by asparagine synthase (glutamine-hydrolysing): asnB (AABD74_11575), asnB (AABD74_11580).
D-Xylose <=> D-Xylulose (R01432, EC 5.3.1.5). Catalysed by xylose isomerase: xylA.
Deoxycytidine <=> dCMP. dCMP + H2O <=> Deoxycytidine + Orthophosphate (R01664, EC 3.1.3.5). Catalysed by 5'/3'-nucleotidase: surE.
Deoxycytidine <=> dCMP. ATP + Deoxycytidine <=> ADP + dCMP (R01666, EC 2.7.1.74). Catalysed by deoxyadenosine/deoxycytidine kinase: AABD74_07200.
Pyridoxal <=> Pyridoxamine. Pyridoxamine + H2O + Oxygen <=> Pyridoxal + Ammonia + Hydrogen peroxide (R01710, EC 1.4.3.5). Catalysed by pyridoxamine 5'-phosphate oxidase: pdxH.
Pyridoxal <=> Pyridoxine. Pyridoxine + Oxygen <=> Pyridoxal + Hydrogen peroxide (R01711, EC 1.4.3.5). Catalysed by pyridoxamine 5'-phosphate oxidase: pdxH.
Imidazole-4-acetaldehyde <=> Imidazole-4-acetate. Imidazole-4-acetaldehyde + NAD+ + H2O <=> Imidazole-4-acetate + NADH + H+ (R04065, EC 1.2.1.3). Catalysed by aldehyde dehydrogenase (NAD+): AABD74_20485.
Nicotinamide-beta-riboside <=> Nicotinamide D-ribonucleotide. Nicotinamide D-ribonucleotide + H2O <=> Nicotinamide-beta-riboside + Orthophosphate (R02323, EC 3.1.3.5). Catalysed by 5'/3'-nucleotidase: surE.
Nicotinamide D-ribonucleotide <=> NAD+. ATP + Nicotinamide D-ribonucleotide <=> Diphosphate + NAD+ (R00137, EC 2.7.7.18). Catalysed by nicotinate-nucleotide adenylyltransferase: nadD.
L-Rhamnose <=> L-Rhamnulose (R02437, EC 5.3.1.14). Catalysed by L-rhamnose isomerase / sugar isomerase: AABD74_18135.
Deoxycytidine <=> Deoxyuridine. Deoxycytidine + H2O <=> Deoxyuridine + Ammonia (R02485, EC 3.5.4.5). Catalysed by cytidine deaminase: cdd.
Deoxyuridine <=> dUMP. dUMP + H2O <=> Deoxyuridine + Orthophosphate (R02102, EC 3.1.3.5). Catalysed by 5'/3'-nucleotidase: surE.
beta-D-Fructose 6-phosphate <=> alpha-D-Glucose 6-phosphate. alpha-D-Glucose 6-phosphate <=> beta-D-Fructose 6-phosphate (R02740, EC 5.3.1.9). Catalysed by glucose-6-phosphate isomerase: pgi.
2-Deoxy-D-ribose 5-phosphate <=> D-Glyceraldehyde 3-phosphate. 2-Deoxy-D-ribose 5-phosphate <=> D-Glyceraldehyde 3-phosphate + Acetaldehyde (R01066, EC 4.1.2.4). Catalysed by deoxyribose-phosphate aldolase: deoC (AABD74_08090).
3-Oxoacyl-[acyl-carrier protein] <=> (3R)-3-Hydroxyacyl-[acyl-carrier protein]. (3R)-3-Hydroxyacyl-[acyl-carrier protein] + NADP+ <=> 3-Oxoacyl-[acyl-carrier protein] + NADPH + H+ (R02767, EC 1.1.1.100). Catalysed by 3-oxoacyl-[acyl-carrier protein] reductase: fabG.
UDP-N-acetylmuramoyl-L-alanine <=> UDP-N-acetylmuramoyl-L-alanyl-D-glutamate. ATP + UDP-N-acetylmuramoyl-L-alanine + D-Glutamate <=> ADP + Orthophosphate + UDP-N-acetylmuramoyl-L-alanyl-D-glutamate (R02783, EC 6.3.2.9). Catalysed by UDP-N-acetylmuramoylalanine--D-glutamate ligase: murD (AABD74_08815).
UDP-N-acetylmuramoyl-L-alanyl-gamma-D-glutamyl-L-lysine <=> UDPMurNAc(oyl-L-Ala-D-gamma-Glu-L-Lys-D-Ala-D-Ala). ATP + UDP-N-acetylmuramoyl-L-alanyl-gamma-D-glutamyl-L-lysine + D-Alanyl-D-alanine <=> ADP + Orthophosphate + UDPMurNAc(oyl-L-Ala-D-gamma-Glu-L-Lys-D-Ala-D-Ala) (R04573, EC 6.3.2.10). Catalysed by UDP-N-acetylmuramoyl-tripeptide--D-alanyl-D-alanine ligase: murF.
UDPMurNAc(oyl-L-Ala-D-gamma-Glu-L-Lys-D-Ala-D-Ala) <=> MurAc(oyl-L-Ala-D-gamma-Glu-L-Lys-D-Ala-D-Ala)-diphospho-undecaprenol. UDPMurNAc(oyl-L-Ala-D-gamma-Glu-L-Lys-D-Ala-D-Ala) + di-trans,poly-cis-Undecaprenyl phosphate <=> UMP + MurAc(oyl-L-Ala-D-gamma-Glu-L-Lys-D-Ala-D-Ala)-diphospho-undecaprenol (R05629, EC 2.7.8.13). Catalysed by phospho-N-acetylmuramoyl-pentapeptide-transferase: mraY.
MurAc(oyl-L-Ala-D-gamma-Glu-L-Lys-D-Ala-D-Ala)-diphospho-undecaprenol <=> Undecaprenyl-diphospho-N-acetylmuramoyl-(N-acetylglucosamine)-L-alanyl-gamma-D-glutamyl-L-lysyl-D-alanyl-D-alanine. MurAc(oyl-L-Ala-D-gamma-Glu-L-Lys-D-Ala-D-Ala)-diphospho-undecaprenol + UDP-N-acetyl-alpha-D-glucosamine <=> Undecaprenyl-diphospho-N-acetylmuramoyl-(N-acetylglucosamine)-L-alanyl-gamma-D-glutamyl-L-lysyl-D-alanyl-D-alanine + UDP (R05662, EC 2.4.1.227). Catalysed by UDP-N-acetylglucosamine--N-acetylmuramyl-(pentapeptide) pyrophosphoryl-undecaprenol N-acetylglucosamine transferase: murG.
UDP-N-acetylmuramoyl-L-alanine <=> UDP-N-acetylmuramate. ATP + UDP-N-acetylmuramate + L-Alanine <=> ADP + Orthophosphate + UDP-N-acetylmuramoyl-L-alanine (R03193, EC 6.3.2.8). Catalysed by UDP-N-acetylmuramate--alanine ligase: murC (AABD74_08835).
4-Trimethylammoniobutanal <=> 4-Trimethylammoniobutanoate. 4-Trimethylammoniobutanal + NAD+ + H2O <=> 4-Trimethylammoniobutanoate + NADH + H+ (R03283, EC 1.2.1.3). Catalysed by aldehyde dehydrogenase (NAD+): AABD74_20485.
3'-AMP <=> Adenosine. 3'-AMP + H2O <=> Adenosine + Orthophosphate (R01562, EC 3.1.3.6). Catalysed by 5'/3'-nucleotidase: surE.
3'-UMP <=> Uridine. 3'-UMP + H2O <=> Uridine + Orthophosphate (R01877, EC 3.1.3.6). Catalysed by 5'/3'-nucleotidase: surE.
Carbamate <=> Carbamoyl phosphate. ATP + Carbamate <=> ADP + Carbamoyl phosphate (R01395, EC 6.3.5.5). Catalysed by carbamoyl-phosphate synthase large subunit: carB; carbamoyl-phosphate synthase small subunit: carA.
D-Allose 6-phosphate <=> D-Allulose 6-phosphate (R09030, EC 5.3.1.6). Catalysed by ribose 5-phosphate isomerase B: rpiB.
3'-CMP <=> Cytidine. 3'-CMP + H2O <=> Cytidine + Orthophosphate (R02370, EC 3.1.3.6). Catalysed by 5'/3'-nucleotidase: surE.
5-Hydroxyindoleacetaldehyde <=> 5-Hydroxyindoleacetate. 5-Hydroxyindoleacetaldehyde + NAD+ + H2O <=> 5-Hydroxyindoleacetate + H+ + NADH (R04903, EC 1.2.1.3). Catalysed by aldehyde dehydrogenase (NAD+): AABD74_20485.
Selenohomocysteine <=> L-Selenomethionine. Selenohomocysteine + 5-Methyltetrahydropteroyltri-L-glutamate <=> L-Selenomethionine + Tetrahydropteroyltri-L-glutamate (R09365, EC 2.1.1.13, 2.1.1.14). Catalysed by 5-methyltetrahydrofolate--homocysteine methyltransferase: metH; 5-methyltetrahydropteroyltriglutamate--homocysteine methyltransferase: metE.
L-Selenomethionine <=> Selenomethionyl-tRNA(Met). ATP + L-Selenomethionine + tRNA(Met) <=> AMP + Diphosphate + Selenomethionyl-tRNA(Met) (R04773, EC 6.1.1.10). Catalysed by methionyl-tRNA synthetase: metG (AABD74_04210).
D-Urobilinogen <=> Bilirubin beta-diglucuronide. Bilirubin beta-diglucuronide + 2 H2O + 3 Reduced acceptor <=> D-Urobilinogen + 2 D-Glucuronate + 3 Acceptor (R04979, EC 3.2.1.31). Catalysed by beta-glucuronidase: AABD74_18875.
Guanosine 3'-phosphate <=> Guanosine. Guanosine 3'-phosphate + H2O <=> Guanosine + Orthophosphate (R02148, EC 3.1.3.6). Catalysed by 5'/3'-nucleotidase: surE.
trans-3-Chloroacrylic acid <=> trans-3-Chloroallyl aldehyde. trans-3-Chloroallyl aldehyde + H2O <=> trans-3-Chloroacrylic acid + 2 H+ (R05237, EC 1.2.1.3). Catalysed by aldehyde dehydrogenase (NAD+): AABD74_20485.
cis-3-Chloroacrylic acid <=> cis-3-Chloroallyl aldehyde. cis-3-Chloroallyl aldehyde + H2O <=> cis-3-Chloroacrylic acid + 2 H+ (R05238, EC 1.2.1.3). Catalysed by aldehyde dehydrogenase (NAD+): AABD74_20485.
Chloroacetic acid <=> Chloroacetaldehyde. Chloroacetaldehyde + NAD+ + H2O <=> Chloroacetic acid + NADH + H+ (R05286, EC 1.2.1.3). Catalysed by aldehyde dehydrogenase (NAD+): AABD74_20485.
cis-2-Chloro-4-carboxymethylenebut-2-en-1,4-olide <=> 2-Chloromaleylacetate. cis-2-Chloro-4-carboxymethylenebut-2-en-1,4-olide + H2O <=> 2-Chloromaleylacetate (R05511, EC 3.1.1.45). Catalysed by carboxymethylenebutenolidase: AABD74_17845.
4-Fluoromuconolactone <=> 2-Maleylacetate. 4-Fluoromuconolactone + H2O <=> 2-Maleylacetate + Hydrofluoric acid (R08121, EC 3.1.1.45). Catalysed by carboxymethylenebutenolidase: AABD74_17845.
Linamarin <=> Acetone cyanohydrin. Linamarin + H2O <=> Acetone cyanohydrin + beta-D-Glucose (R10040, EC 3.2.1.21). Catalysed by beta-glucosidase: AABD74_10455, bglX, AABD74_14055.
Daidzin <=> Daidzein. Daidzin + H2O <=> Daidzein + beta-D-Glucose (R13051, EC 3.2.1.21). Catalysed by beta-glucosidase: AABD74_10455, bglX, AABD74_14055.
Acyl-[acyl-carrier protein] + Malonyl-[acyl-carrier protein] <=> 3-Oxoacyl-[acyl-carrier protein] + CO2 + Acyl-carrier protein (R02768, EC 2.3.1.179). Catalysed by 3-oxoacyl-[acyl-carrier-protein] synthase II: fabF.

Other genes on the map
AABD74_12910: cbb3-type cytochrome c oxidase N-terminal domain-containing protein [K00406]
atpB (AABD74_05115): F-type H+-transporting ATPase subunit a [K02108]
atpE (AABD74_05120): F-type H+-transporting ATPase subunit c [K02110]
atpA (AABD74_05135): F-type H+/Na+-transporting ATPase subunit alpha [K02111; EC 7.1.2.2, 7.2.2.1]
atpD (AABD74_03890): F-type H+/Na+-transporting ATPase subunit beta [K02112; EC 7.1.2.2, 7.2.2.1]
atpH (AABD74_05130): F-type H+-transporting ATPase subunit delta [K02113]
AABD74_03885: F0F1 ATP synthase subunit epsilon [K02114]
atpG (AABD74_05140): F-type H+-transporting ATPase subunit gamma [K02115]
mtgA (AABD74_03050): peptidoglycan glycosyltransferase [K03814; EC 2.4.99.28]
AABD74_04395: transglycosylase domain-containing protein [K05366; EC 2.4.99.28, 3.4.16.4]
pbpC (AABD74_07440): penicillin-binding protein 1C [K05367; EC 2.4.99.28]
mrdA (AABD74_07075): penicillin-binding protein 2 [K05515; EC 3.4.16.4]

Modules complete in this genome
Lysine biosynthesis, DAP aminotransferase pathway, aspartate => lysine (M00527)
Valine/isoleucine biosynthesis, pyruvate => valine / 2-oxobutanoate => isoleucine (M00019)
Tryptophan biosynthesis, chorismate => tryptophan (M00023)
C10-C20 isoprenoid biosynthesis, bacteria (M00364)
Histidine biosynthesis, PRPP => histidine (M00026)
Methionine degradation (M00035)
De novo purine biosynthesis, PRPP + glutamine => IMP (M00048)
Adenine ribonucleotide biosynthesis, IMP => ADP,ATP (M00049)
Cytochrome c oxidase, cbb3-type (M00156)
beta-Oxidation, acyl-CoA synthesis (M00086)
CMP-KDO biosynthesis, ribulose-5P => CMP-KDO (M00063)
Histidine degradation, histidine => N-formiminoglutamate => glutamate (M00045)
NADH:quinone oxidoreductase, prokaryotes (M00144)
Citrate cycle, second carbon oxidation, 2-oxoglutarate => oxaloacetate (M00011)
Glyoxylate cycle (M00012)
Glycolysis, core module involving three-carbon compounds (M00002)
Gluconeogenesis, oxaloacetate => fructose-6P (M00003)
Pentose phosphate pathway, oxidative phase, glucose-6P => ribulose-5P (M00006)
NAD biosynthesis, aspartate => quinolinate => NAD (M00115)
Pantothenate biosynthesis, valine/L-aspartate => pantothenate (M00119)
Pentose phosphate pathway, non-oxidative phase, fructose-6P => ribose-5P (M00007)
Proline biosynthesis, glutamate => proline (M00015)
Coenzyme A biosynthesis, pantothenate => CoA (M00120)
Heme biosynthesis, plants and bacteria, glutamate => heme (M00121)
Biotin biosynthesis, pimeloyl-ACP/CoA => biotin (M00123)
Isoleucine biosynthesis, pyruvate => 2-oxobutanoate (M00535)
Glycine cleavage system (M00621)
Galactose degradation, Leloir pathway, galactose => alpha-D-glucose-1P (M00632)
UDP-Gal biosynthesis, Gal => UDP-Gal (M00554)
Isoleucine biosynthesis, threonine => 2-oxobutanoate => isoleucine (M00570)
F-type ATPase, prokaryotes and chloroplasts (M00157)
Phosphate acetyltransferase-acetate kinase pathway, acetyl-CoA => acetate (M00579)
Leucine biosynthesis, 2-oxoisovalerate => 2-oxoisocaproate (M00432)
Fatty acid biosynthesis, elongation (M00083)
CAM (Crassulacean acid metabolism), dark (M00168)
dTDP-L-Rha biosynthesis, Glc-1P => dTDP-L-Rha (M00793)
Glycogen biosynthesis, glucose-1P => glycogen/starch (M00854)
Lipoic acid biosynthesis, plants and bacteria, octanoyl-ACP => dihydrolipoyl-E2/H (M00881)
Proline metabolism (M00972)
Zeaxanthin biosynthesis, lycopene => beta-carotene => zeaxanthin (M01045)
GDP-Man biosynthesis, Fru-6P => GDP-Man (M01000)
